# Exopolysaccharide biosynthesis - Bacillus sp. NSP9.1
KEGG pathway banp00543
Organism: Bacillus sp. NSP9.1 (Prokaryotes > Bacteria > Bacilli > Bacillus)
Genes are placed on KEGG's reference pathway by orthology. The organism may not use every step.
Only part of this genome's gene assignments is listed here.
Class: Metabolism > Glycan biosynthesis and metabolism

[Genes]
- cysE (M654_023315): serine O-acetyltransferase [K00640; EC 2.3.1.30]
